One subsystem of Lactobacillus camelliae DSM 22697 = JCM 13995 (Tjmoutinho/Lactobacillus), a genome-scale metabolic model of Lacticaseibacillus camelliae DSM 22697 = JCM 13995: 9 reactions and 14 genes.
The model file names no subsystems; reactions are grouped by the subsystem or pathway that their identifiers have in BiGG, VMH, KEGG or MetaCyc, so a group may be only a fragment of its pathway.

reaction | equation | compartment | EC | gene rule | PMID
ATP:(R)-mevalonate 5-phosphotransferase | ATP + Mevalonic acid ⇌ ADP + H+ + 5-phosphomevalonate | cytosol | 2.7.1.36 | 1423730_._3_._peg_._1032 or (1423730_._3_._peg_._10 or 1423730_._3_._peg_._778) | -
ATP:(R)-5-phosphomevalonate phosphotransferase | ATP + H+ + 5-phosphomevalonate ⇌ ADP + 5-diphosphomevalonate | cytosol | 2.7.4.2 | 1423730_._3_._peg_._2543 | -
ATP:(R)-5-diphosphomevalonate carboxy-lyase (adding ATP; isopentenyl-diphosphate-forming) | ATP + 5-diphosphomevalonate → ADP + Phosphate + CO2 + Isopentenyldiphosphate | cytosol | 4.1.1.33 | 1423730_._3_._peg_._1033 or 1423730_._3_._peg_._3159 | -
trans,trans-Farnesyl-diphosphate:isopentenyl-diphosphate farnesyltranstransferase | Isopentenyldiphosphate + Farnesyldiphosphate → PPi + H+ + Geranylgeranyl diphosphate | cytosol | 2.5.1.29 | 1423730_._3_._peg_._887 or 1423730_._3_._peg_._886 | -
Isopentenyl-diphosphate delta3-delta2-isomerase | Isopentenyldiphosphate ⇌ DMAPP | cytosol | 5.3.3.2 | 1423730_._3_._peg_._3158 | -
Dimethylallyl-diphosphate:isopentenyl-diphosphate | Isopentenyldiphosphate + DMAPP → PPi + H+ + Geranyldiphosphate | cytosol | 2.5.1.1 | 1423730_._3_._peg_._1563 | -
Geranyl-diphosphate:isopentenyl-diphosphate geranyltrans-transferase | Isopentenyldiphosphate + Geranyldiphosphate → PPi + H+ + Farnesyldiphosphate | cytosol | 2.5.1.10 | 1423730_._3_._peg_._1563 or 1423730_._3_._peg_._1563 | -
Undecaprenyl diphosphate synthase | 8 Isopentenyldiphosphate + Farnesyldiphosphate ⇌ 8 PPi + 8 H+ + Bactoprenyl diphosphate | cytosol | 2.5.1.31 | 1423730_._3_._peg_._134 or 1423730_._3_._peg_._135 | -
(R)-Mevalonate:NAD+ oxidoreductase (CoA-acetylating) | 2 NAD + CoA + Mevalonic acid ⇌ 2 NADH + 2 H+ + HMG-CoA | cytosol | 1.1.1.88 | 1423730_._3_._peg_._3080 or 1423730_._3_._peg_._3081 | -

Genes: 1423730_._3_._peg_._887, 1423730_._3_._peg_._886, 1423730_._3_._peg_._3158, 1423730_._3_._peg_._1033, 1423730_._3_._peg_._3159, 1423730_._3_._peg_._1032, 1423730_._3_._peg_._10, 1423730_._3_._peg_._778, 1423730_._3_._peg_._3080, 1423730_._3_._peg_._3081, 1423730_._3_._peg_._1563, 1423730_._3_._peg_._2543, 1423730_._3_._peg_._134, 1423730_._3_._peg_._135

Subsystem: Terpenoid backbone biosynthesis